# Cardiolipin Biosynthesis CL(i-15:0/16:0/22:0/25:0) (SMP0315945, PW321610)

Organism: Mus musculus
Category: Metabolite Pathway / Metabolic
Propagated by homology from PW237748

## Description
Cardiolipin (CL) is an important component of the inner mitochondrial membrane where it constitutes about 20% of the total lipid composition. It is essential for the optimal function of numerous enzymes that are involved in mitochondrial energy metabolism (Wikipedia). Cardiolipin biosynthesis occurs mainly in the mitochondria, but there also exists an alternative synthesis route for CDP-diacylglycerol that takes place in the endoplasmic reticulum. This second route may supplement this pathway. All membrane-localized enzymes are coloured dark green in the image. First, dihydroxyacetone phosphate (or glycerone phosphate) from glycolysis is used by the cytosolic enzyme glycerol-3-phosphate dehydrogenase [NAD(+)] to synthesize sn-glycerol 3-phosphate. Second, the mitochondrial outer membrane enzyme glycerol-3-phosphate acyltransferase esterifies an acyl-group to the sn-1 position of sn-glycerol 3-phosphate to form 1-acyl-sn-glycerol 3-phosphate (lysophosphatidic acid or LPA). Third, the enzyme 1-acyl-sn-glycerol-3-phosphate acyltransferase converts LPA into phosphatidic acid (PA or 1,2-diacyl-sn-glycerol 3-phosphate) by esterifying an acyl-group to the sn-2 position of the glycerol backbone. PA is then transferred to the inner mitochondrial membrane to continue cardiolipin synthesis. Fourth, magnesium-dependent phosphatidate cytidylyltransferase catalyzes the conversion of PA into CDP-diacylglycerol. Fifth, CDP-diacylglycerol--glycerol-3-phosphate 3-phosphatidyltransferase synthesizes phosphatidylglycerophosphate (PGP). Sixth, phosphatidylglycerophosphatase and protein-tyrosine phosphatase dephosphorylates PGP to form phosphatidylglycerol (PG). Last, cardiolipin synthase catalyzes the synthesis of cardiolipin by transferring a phosphatidyl group from a second CDP-diacylglycerol to PG. It requires a divalent metal cation cofactor.

## Reactions among these elements
1. Dihydroxyacetone phosphate + NADH => Glycerol 3-phosphate + NAD; catalyst: Glycerol-3-phosphate dehydrogenase [NAD(+)], cytoplasmic (Gpd1)
2. Isopentadecanoyl-CoA + Glycerol 3-phosphate => Coenzyme A + LysoPA(i-15:0/0:0); catalyst: Glycerol-3-phosphate acyltransferase

## Proteins
Glycerol-3-phosphate dehydrogenase [NAD(+)], cytoplasmic (Gpd1, P13707); Glycerol-3-phosphate dehydrogenase [NAD(+)], cytoplasmic (Gpd1, Q5DTS5); 1-Acyl-sn-glycerol-3-phosphate acyltransferase epsilon (Agpat5, Q9D1E8); 1-acyl-sn-glycerol-3-phosphate acyltransferase epsilon (Agpat5, Q8CGN6); Phosphatidate cytidylyltransferase 2 (Cds2, Q99L43); Phosphatidate cytidylyltransferase 2 (Cds2, Q6NSU1); CDP-diacylglycerol--glycerol-3-phosphate 3-phosphatidyltransferase, mitochondrial (Pgs1, Q8BHF7); CDP-diacylglycerol--glycerol-3-phosphate 3-phosphatidyltransferase, mitochondrial (Pgs1, Q8R4R7); Phosphatidylglycerophosphatase and protein-tyrosine phosphatase 1 (Ptpmt1, Q66GT5); Phosphatidylglycerophosphatase and protein-tyrosine phosphatase 1 (Ptpmt1, Q9D622); Glycerol-3-phosphate acyltransferase; Cardiolipin synthase

## Genes in the diagram
Gpam, Crls1

## Metabolites
CDP-DG(22:0/25:0); Coenzyme A; Cytidine monophosphate; Cytidine triphosphate; Dihydroxyacetone phosphate; Glycerol 3-phosphate; Hydrogen Ion; Isopentadecanoyl-CoA; LysoPA(i-15:0/0:0); NAD; NADH; PA(i-15:0/16:0); PG(16:0/16:0); Phosphate; Pyrophosphate; Water

## References
PMID 3027100, PMID 3755721, PMID 3015943, PMID 1721057, PMID 16682971, PMID 16141072